Pathway: 2-Oxocarboxylic acid metabolism - Methanothermococcus okinawensis
KEGG pathway mok01210
Organism: Methanothermococcus okinawensis (Prokaryotes > Archaea > Methanobacteriota > Methanothermococcus)
The steps and any description are KEGG's general ones. This genome's genes are matched to them by orthology.
Class: Pathway map

2-Oxocarboxylic acids, also called 2-oxo acids and alpha-keto acids, are the most elementary set of metabolites that includes pyruvate (2-oxopropanoate), 2-oxobutanoate, oxaloacetate (2-oxosuccinate) and 2-oxoglutarate. This diagram illustrates the architecture of chain extension and modification reaction modules for 2-oxocarboxylic acids. The chain extension module RM001 is a tricarboxylic pathway where acetyl-CoA derived carbon is used to extend the chain length by one. The chain modification modules RM002 (including RM032) and RM033, together with a reductive amination step (RC00006 or RC00036), generate basic and branched-chain amino acids, respectively. The modification module RM030 is used in the biosynthesis of glucosinolates, a class of plant secondary metabolites, for conversion to oxime followed by addition of thio-glucose moiety. Furthermore, the chain extension from 2-oxoadipate to 2-oxosuberate is followed by coenzyme B biosynthesis in methonogenic archaea.

## 2-Oxocarboxylic acid chain extension, 2-oxoglutarate => 2-oxoadipate => 2-oxopimelate => 2-oxosuberate (module M00608, complete in this genome)
1. 2-Oxoglutarate + Acetyl-CoA => (R)-2-Hydroxybutane-1,2,4-tricarboxylate. Acetyl-CoA + H2O + 2-Oxoglutarate <=> (R)-2-Hydroxybutane-1,2,4-tricarboxylate + CoA (R00271, EC 2.3.3.14). Catalysed by methanogen homocitrate synthase: Metok_0640.
2. (R)-2-Hydroxybutane-1,2,4-tricarboxylate => (Z)-But-1-ene-1,2,4-tricarboxylate. (R)-2-Hydroxybutane-1,2,4-tricarboxylate <=> (Z)-But-1-ene-1,2,4-tricarboxylate + H2O (R03444, EC 4.2.1.114). Catalysed by methanogen homoaconitase large subunit: Metok_0062; methanogen homoaconitase small subunit: Metok_0567.
3. (Z)-But-1-ene-1,2,4-tricarboxylate => Homoisocitrate. Homoisocitrate <=> (Z)-But-1-ene-1,2,4-tricarboxylate + H2O (R04371, EC 4.2.1.114). Catalysed by methanogen homoaconitase large subunit: Metok_0062; methanogen homoaconitase small subunit: Metok_0567.
Alternative to steps 2-3: (R)-2-Hydroxybutane-1,2,4-tricarboxylate <=> Homoisocitrate (R09720, EC 4.2.1.114). Catalysed by methanogen homoaconitase large subunit: Metok_0062; methanogen homoaconitase small subunit: Metok_0567.
4. Homoisocitrate => 2-Oxoadipate. Homoisocitrate + NAD+ <=> 2-Oxoadipate + CO2 + NADH + H+ (R01934, EC 1.1.1.87). Catalysed by methanogen homoisocitrate dehydrogenase: Metok_1293.
5. 2-Oxoadipate + Acetyl-CoA => (R)-(Homo)2-citrate. 2-Oxoadipate + Acetyl-CoA + H2O <=> (R)-(Homo)2-citrate + CoA (R08331, EC 2.3.3.-). Catalysed by methanogen homocitrate synthase: Metok_0640.
6. (R)-(Homo)2-citrate => cis-(Homo)2-aconitate. (R)-(Homo)2-citrate <=> cis-(Homo)2-aconitate + H2O (R10392, EC 4.2.1.114). Catalysed by methanogen homoaconitase large subunit: Metok_0062; methanogen homoaconitase small subunit: Metok_0567.
7. cis-(Homo)2-aconitate => (-)-threo-Iso(homo)2-citrate. cis-(Homo)2-aconitate + H2O <=> (-)-threo-Iso(homo)2-citrate (R10393, EC 4.2.1.114). Catalysed by methanogen homoaconitase large subunit: Metok_0062; methanogen homoaconitase small subunit: Metok_0567.
Alternative to steps 6-7: (R)-(Homo)2-citrate <=> (-)-threo-Iso(homo)2-citrate (R10391, EC 4.2.1.114). Catalysed by methanogen homoaconitase large subunit: Metok_0062; methanogen homoaconitase small subunit: Metok_0567.
8. (-)-threo-Iso(homo)2-citrate => 2-Oxopimelate. (-)-threo-Iso(homo)2-citrate + NAD+ <=> 2-Oxopimelate + CO2 + NADH + H+ (R08214, EC 1.1.1.-). Catalysed by methanogen homoisocitrate dehydrogenase: Metok_1293.
9. 2-Oxopimelate + Acetyl-CoA => (R)-(Homo)3-citrate. 2-Oxopimelate + Acetyl-CoA + H2O <=> (R)-(Homo)3-citrate + CoA (R08332, EC 2.3.3.-). Catalysed by methanogen homocitrate synthase: Metok_0640.
10. (R)-(Homo)3-citrate => cis-(Homo)3-aconitate. (R)-(Homo)3-citrate <=> cis-(Homo)3-aconitate + H2O (R10395, EC 4.2.1.114). Catalysed by methanogen homoaconitase large subunit: Metok_0062; methanogen homoaconitase small subunit: Metok_0567.
11. cis-(Homo)3-aconitate => (-)-threo-Iso(homo)3-citrate. cis-(Homo)3-aconitate + H2O <=> (-)-threo-Iso(homo)3-citrate (R10396, EC 4.2.1.114). Catalysed by methanogen homoaconitase large subunit: Metok_0062; methanogen homoaconitase small subunit: Metok_0567.
Alternative to steps 10-11: (R)-(Homo)3-citrate <=> (-)-threo-Iso(homo)3-citrate (R10394, EC 4.2.1.114). Catalysed by methanogen homoaconitase large subunit: Metok_0062; methanogen homoaconitase small subunit: Metok_0567.
12. (-)-threo-Iso(homo)3-citrate => 2-Oxosuberate. (-)-threo-Iso(homo)3-citrate + NAD+ <=> 2-Oxosuberate + CO2 + NADH + H+ (R08215, EC 1.1.1.-). Catalysed by methanogen homoisocitrate dehydrogenase: Metok_1293.

## Valine/isoleucine biosynthesis, pyruvate => valine / 2-oxobutanoate => isoleucine (module M00019, complete in this genome)
1. Pyruvate => (S)-2-Acetolactate. (S)-2-Acetolactate + CO2 <=> 2 Pyruvate (R00226, EC 2.2.1.6). Catalysed by acetolactate synthase I/II/III large subunit: Metok_0247, Metok_1612; acetolactate synthase I/III small subunit: Metok_0248.
2. (S)-2-Acetolactate <=> 3-Hydroxy-3-methyl-2-oxobutanoic acid (R05071, EC 1.1.1.86). Catalysed by ketol-acid reductoisomerase: Metok_0748.
3. 3-Hydroxy-3-methyl-2-oxobutanoic acid => (R)-2,3-Dihydroxy-3-methylbutanoate. (R)-2,3-Dihydroxy-3-methylbutanoate + NADP+ <=> 3-Hydroxy-3-methyl-2-oxobutanoic acid + NADPH + H+ (R04440, EC 1.1.1.86). Catalysed by ketol-acid reductoisomerase: Metok_0748.
Alternative to steps 2-3: (S)-2-Acetolactate => (R)-2,3-Dihydroxy-3-methylbutanoate. (R)-2,3-Dihydroxy-3-methylbutanoate + NADP+ <=> (S)-2-Acetolactate + NADPH + H+ (R04439, EC 1.1.1.86). Catalysed by ketol-acid reductoisomerase: Metok_0748.
4. (R)-2,3-Dihydroxy-3-methylbutanoate => 3-Methyl-2-oxobutanoic acid. (R)-2,3-Dihydroxy-3-methylbutanoate <=> 3-Methyl-2-oxobutanoic acid + H2O (R04441, EC 4.2.1.9). Catalysed by dihydroxy-acid dehydratase: Metok_0284.
5. 3-Methyl-2-oxobutanoic acid <=> L-Valine. L-Valine + 2-Oxoglutarate <=> 3-Methyl-2-oxobutanoic acid + L-Glutamate (R01214, EC 2.6.1.42). Catalysed by branched-chain amino acid aminotransferase: Metok_0842.
6. New starting compound: 2-Oxobutanoate => (S)-2-Aceto-2-hydroxybutanoate. Pyruvate + 2-Oxobutanoate <=> (S)-2-Aceto-2-hydroxybutanoate + CO2 (R08648, EC 2.2.1.6). Catalysed by acetolactate synthase I/II/III large subunit: Metok_0247, Metok_1612; acetolactate synthase I/III small subunit: Metok_0248.
7. (S)-2-Aceto-2-hydroxybutanoate <=> (R)-3-Hydroxy-3-methyl-2-oxopentanoate (R05069, EC 1.1.1.86). Catalysed by ketol-acid reductoisomerase: Metok_0748.
8. (R)-3-Hydroxy-3-methyl-2-oxopentanoate => (R)-2,3-Dihydroxy-3-methylpentanoate. (R)-2,3-Dihydroxy-3-methylpentanoate + NADP+ <=> (R)-3-Hydroxy-3-methyl-2-oxopentanoate + NADPH + H+ (R05068, EC 1.1.1.86). Catalysed by ketol-acid reductoisomerase: Metok_0748.
9. (R)-2,3-Dihydroxy-3-methylpentanoate => (S)-3-Methyl-2-oxopentanoic acid. (R)-2,3-Dihydroxy-3-methylpentanoate <=> (S)-3-Methyl-2-oxopentanoic acid + H2O (R05070, EC 4.2.1.9). Catalysed by dihydroxy-acid dehydratase: Metok_0284.
10. (S)-3-Methyl-2-oxopentanoic acid <=> L-Isoleucine. L-Isoleucine + 2-Oxoglutarate <=> (S)-3-Methyl-2-oxopentanoic acid + L-Glutamate (R02199, EC 2.6.1.42). Catalysed by branched-chain amino acid aminotransferase: Metok_0842.

## Ornithine biosynthesis, glutamate => ornithine (module M00028, complete in this genome)
1. L-Glutamate => N-Acetyl-L-glutamate. Acetyl-CoA + L-Glutamate <=> CoA + N-Acetyl-L-glutamate (R00259, EC 2.3.1.1). Catalysed by glutamate N-acetyltransferase / amino-acid N-acetyltransferase: Metok_0513.
2. N-Acetyl-L-glutamate => N-Acetyl-L-glutamate 5-phosphate. ATP + N-Acetyl-L-glutamate <=> ADP + N-Acetyl-L-glutamate 5-phosphate (R02649, EC 2.7.2.8). Catalysed by acetylglutamate kinase: Metok_0084.
3. N-Acetyl-L-glutamate 5-phosphate => N-Acetyl-L-glutamate 5-semialdehyde. N-Acetyl-L-glutamate 5-semialdehyde + Orthophosphate + NADP+ <=> N-Acetyl-L-glutamate 5-phosphate + NADPH + H+ (R03443, EC 1.2.1.38). Catalysed by N-acetyl-gamma-glutamyl-phosphate reductase: Metok_0581.
4. N-Acetyl-L-glutamate 5-semialdehyde => N-Acetylornithine. N-Acetylornithine + 2-Oxoglutarate <=> N-Acetyl-L-glutamate 5-semialdehyde + L-Glutamate (R02283, EC 2.6.1.11). Catalysed by acetylornithine/N-succinyldiaminopimelate aminotransferase: Metok_0857.
5. N-Acetylornithine => L-Ornithine. N-Acetylornithine + L-Glutamate <=> L-Ornithine + N-Acetyl-L-glutamate (R02282, EC 2.3.1.35). Catalysed by glutamate N-acetyltransferase / amino-acid N-acetyltransferase: Metok_0513.

## Isoleucine biosynthesis, pyruvate => 2-oxobutanoate (module M00535, complete in this genome)
1. Pyruvate => (R)-2-Methylmalate. Acetyl-CoA + Pyruvate + H2O <=> (R)-2-Methylmalate + CoA (R07399, EC 2.3.3.21). Catalysed by (R)-citramalate synthase: Metok_1459.
2. (R)-2-Methylmalate => 2-Methylmaleate. (R)-2-Methylmalate <=> 2-Methylmaleate + H2O (R03896, EC 4.2.1.35). Catalysed by 3-isopropylmalate/(R)-2-methylmalate dehydratase large subunit: Metok_0239; 3-isopropylmalate/(R)-2-methylmalate dehydratase small subunit: Metok_0121.
3. 2-Methylmaleate => D-erythro-3-Methylmalate. 2-Methylmaleate + H2O <=> D-erythro-3-Methylmalate (R03898, EC 4.2.1.35). Catalysed by 3-isopropylmalate/(R)-2-methylmalate dehydratase large subunit: Metok_0239; 3-isopropylmalate/(R)-2-methylmalate dehydratase small subunit: Metok_0121.
4. D-erythro-3-Methylmalate => 2-Oxobutanoate. 2-Oxobutanoate + CO2 + NADH + H+ <=> D-erythro-3-Methylmalate + NAD+ (R00994, EC 1.1.1.85). Catalysed by 3-isopropylmalate dehydrogenase: Metok_0798.

## Leucine biosynthesis, 2-oxoisovalerate => 2-oxoisocaproate (module M00432, complete in this genome)
1. 3-Methyl-2-oxobutanoic acid + Acetyl-CoA => alpha-Isopropylmalate. alpha-Isopropylmalate + CoA <=> Acetyl-CoA + 3-Methyl-2-oxobutanoic acid + H2O (R01213, EC 2.3.3.13). Catalysed by 2-isopropylmalate synthase: Metok_1352.
2. alpha-Isopropylmalate => (2R,3S)-3-Isopropylmalate. alpha-Isopropylmalate <=> 2-Isopropylmaleate + H2O (R03968, EC 4.2.1.33). Catalysed by 3-isopropylmalate/(R)-2-methylmalate dehydratase large subunit: Metok_0239; 3-isopropylmalate/(R)-2-methylmalate dehydratase small subunit: Metok_0121. Then: (2R,3S)-3-Isopropylmalate <=> 2-Isopropylmaleate + H2O (R04001, EC 4.2.1.33). Catalysed by 3-isopropylmalate/(R)-2-methylmalate dehydratase large subunit: Metok_0239; 3-isopropylmalate/(R)-2-methylmalate dehydratase small subunit: Metok_0121.
3. (2R,3S)-3-Isopropylmalate => 4-Methyl-2-oxopentanoate. (2R,3S)-3-Isopropylmalate + NAD+ <=> (2S)-2-Isopropyl-3-oxosuccinate + NADH + H+ (R04426, EC 1.1.1.85). Catalysed by 3-isopropylmalate dehydrogenase: Metok_0798. Then: 4-Methyl-2-oxopentanoate + CO2 <=> (2S)-2-Isopropyl-3-oxosuccinate (R01652). Non-enzymatic.

## Further reactions
L-Glutamate => LysW-L-glutamate. L-Glutamate + alpha-Aminoadipate carrier protein LysW + ATP <=> LysW-L-glutamate + ADP + Orthophosphate (R10929, EC 6.3.2.60). Catalysed by glutamate---[amino group carrier protein] ligase: Metok_1139.
L-Aspartate => 4-Phospho-L-aspartate. ATP + L-Aspartate <=> ADP + 4-Phospho-L-aspartate (R00480, EC 2.7.2.4). Catalysed by aspartate kinase: Metok_1460.
4-Phospho-L-aspartate => L-Aspartate 4-semialdehyde. L-Aspartate 4-semialdehyde + Orthophosphate + NADP+ <=> 4-Phospho-L-aspartate + NADPH + H+ (R02291, EC 1.2.1.11). Catalysed by aspartate-semialdehyde dehydrogenase: Metok_0666.
2-Oxoglutarate <=> L-Glutamate. L-Alanine + 2-Oxoglutarate <=> Pyruvate + L-Glutamate (R00258, EC 2.6.1.2). Catalysed by alanine-synthesizing transaminase: Metok_0205.
Links 2-Oxoglutarate + L-Phenylalanine and L-Glutamate + Phenylpyruvate. L-Phenylalanine + 2-Oxoglutarate <=> Phenylpyruvate + L-Glutamate (R00694, EC 2.6.1.1). Catalysed by aspartate aminotransferase: Metok_0845.
Links 2-Oxoglutarate + L-Tyrosine and L-Glutamate + 3-(4-Hydroxyphenyl)pyruvate. L-Tyrosine + 2-Oxoglutarate <=> 3-(4-Hydroxyphenyl)pyruvate + L-Glutamate (R00734, EC 2.6.1.1). Catalysed by aspartate aminotransferase: Metok_0845.
2-Oxoglutarate => Succinyl-CoA. 2 Reduced ferredoxin + Succinyl-CoA + CO2 + 2 H+ <=> 2 Oxidized ferredoxin + 2-Oxoglutarate + CoA (R01197, EC 1.2.7.11, 1.2.7.3). Catalysed by 2-oxoglutarate/2-oxoacid ferredoxin oxidoreductase subunit alpha: Metok_0732; 2-oxoglutarate/2-oxoacid ferredoxin oxidoreductase subunit beta: Metok_0148; 2-oxoglutarate ferredoxin oxidoreductase subunit delta: Metok_0814; 2-oxoglutarate ferredoxin oxidoreductase subunit gamma: Metok_0149.
2-Oxoglutarate => Succinyl-CoA. 2-Oxoglutarate + CoA + NAD+ <=> Succinyl-CoA + CO2 + NADH + H+ (R08549, EC 1.2.1.105). Catalysed by dihydrolipoyl dehydrogenase: Metok_0996.
Homoisocitrate => Oxaloglutarate. Homoisocitrate + NAD+ <=> Oxaloglutarate + NADH + H+ (R04862, EC 1.1.1.87). Catalysed by methanogen homoisocitrate dehydrogenase: Metok_1293.
Oxaloglutarate => 2-Oxoadipate. Oxaloglutarate <=> 2-Oxoadipate + CO2 (R01936, EC 1.1.1.87). Catalysed by methanogen homoisocitrate dehydrogenase: Metok_1293.
2-Oxoadipate => Glutaryl-CoA. 2-Oxoadipate + CoA + NAD+ <=> Glutaryl-CoA + CO2 + NADH + H+ (R01933, EC 1.2.1.-). Catalysed by dihydrolipoyl dehydrogenase: Metok_0996.
Pyruvate => Acetyl-CoA. Pyruvate + CoA + NAD+ <=> Acetyl-CoA + CO2 + NADH + H+ (R00209, EC 1.2.1.104). Catalysed by dihydrolipoyl dehydrogenase: Metok_0996.
Pyruvate => Acetyl-CoA. 2 Reduced ferredoxin + Acetyl-CoA + CO2 + 2 H+ <=> 2 Oxidized ferredoxin + Pyruvate + CoA (R01196, EC 1.2.7.1, 1.2.7.11). Catalysed by pyruvate ferredoxin oxidoreductase alpha subunit: Metok_0941; pyruvate ferredoxin oxidoreductase beta subunit: Metok_0940; pyruvate ferredoxin oxidoreductase delta subunit: Metok_0942; pyruvate ferredoxin oxidoreductase gamma subunit: Metok_0943; 2-oxoglutarate/2-oxoacid ferredoxin oxidoreductase subunit alpha: Metok_0732; 2-oxoglutarate/2-oxoacid ferredoxin oxidoreductase subunit beta: Metok_0148.
3-Methyl-2-oxobutanoic acid => 2-Methylpropanoyl-CoA. 3-Methyl-2-oxobutanoic acid + CoA + NAD+ <=> 2-Methylpropanoyl-CoA + CO2 + NADH + H+ (R01210, EC 1.2.1.25). Catalysed by dihydrolipoyl dehydrogenase: Metok_0996.
2-Oxobutanoate => Propanoyl-CoA. 2 Oxidized ferredoxin + 2-Oxobutanoate + CoA <=> 2 Reduced ferredoxin + Propanoyl-CoA + CO2 + 2 H+ (R01199, EC 1.2.7.1). Catalysed by pyruvate ferredoxin oxidoreductase alpha subunit: Metok_0941; pyruvate ferredoxin oxidoreductase beta subunit: Metok_0940; pyruvate ferredoxin oxidoreductase delta subunit: Metok_0942; pyruvate ferredoxin oxidoreductase gamma subunit: Metok_0943.
2-Oxobutanoate <=> (S)-2-Aminobutanoate. (S)-2-Aminobutanoate + 2-Oxoglutarate <=> 2-Oxobutanoate + L-Glutamate (R10991, EC 2.6.1.42). Catalysed by branched-chain amino acid aminotransferase: Metok_0842.
(S)-3-Methyl-2-oxopentanoic acid => (S)-2-Methylbutanoyl-CoA. (S)-3-Methyl-2-oxopentanoic acid + CoA + NAD+ <=> (S)-2-Methylbutanoyl-CoA + CO2 + NADH + H+ (R03171, EC 1.2.1.25). Catalysed by dihydrolipoyl dehydrogenase: Metok_0996.
Oxaloacetate <=> L-Aspartate. L-Aspartate + 2-Oxoglutarate <=> Oxaloacetate + L-Glutamate (R00355, EC 2.6.1.1). Catalysed by aspartate aminotransferase: Metok_0845.
alpha-Isopropylmalate => (2R,3S)-3-Isopropylmalate. (2R,3S)-3-Isopropylmalate <=> alpha-Isopropylmalate (R10170, EC 4.2.1.33). Catalysed by 3-isopropylmalate/(R)-2-methylmalate dehydratase large subunit: Metok_0239; 3-isopropylmalate/(R)-2-methylmalate dehydratase small subunit: Metok_0121.
(2R,3S)-3-Isopropylmalate => 4-Methyl-2-oxopentanoate. (2R,3S)-3-Isopropylmalate + NAD+ <=> 4-Methyl-2-oxopentanoate + CO2 + NADH + H+ (R10052, EC 1.1.1.85). Catalysed by 3-isopropylmalate dehydrogenase: Metok_0798.
4-Methyl-2-oxopentanoate <=> L-Leucine. L-Leucine + 2-Oxoglutarate <=> 4-Methyl-2-oxopentanoate + L-Glutamate (R01090, EC 2.6.1.42). Catalysed by branched-chain amino acid aminotransferase: Metok_0842.
4-Methyl-2-oxopentanoate => 3-Methylbutanoyl-CoA. 4-Methyl-2-oxopentanoate + CoA + NAD+ <=> 3-Methylbutanoyl-CoA + CO2 + NADH + H+ (R01651, EC 1.2.1.25). Catalysed by dihydrolipoyl dehydrogenase: Metok_0996.
2-(2'-Methylthio)ethylmalic acid <=> 3-(2'-Methylthio)ethylmalic acid (R08620, EC 4.2.1.170). Catalysed by 3-isopropylmalate/(R)-2-methylmalate dehydratase large subunit: Metok_0239.
Links 2-Oxo-5-methylthiopentanoic acid and Homomethionine. 2-Oxo-5-methylthiopentanoic acid + L-Amino acid <=> Homomethionine + 2-Oxo acid (R08622, EC 2.6.1.-). Catalysed by branched-chain amino acid aminotransferase: Metok_0842.
2-(3'-Methylthio)propylmalic acid <=> 3-(3'-Methylthio)propylmalic acid (R08624, EC 4.2.1.170). Catalysed by 3-isopropylmalate/(R)-2-methylmalate dehydratase large subunit: Metok_0239.
Links 2-Oxo-6-methylthiohexanoic acid and Dihomomethionine. 2-Oxo-6-methylthiohexanoic acid + L-Amino acid <=> Dihomomethionine + 2-Oxo acid (R08626, EC 2.6.1.-). Catalysed by branched-chain amino acid aminotransferase: Metok_0842.
2-(4'-Methylthio)butylmalic acid <=> 3-(4'-Methylthio)butylmalic acid (R08628, EC 4.2.1.170). Catalysed by 3-isopropylmalate/(R)-2-methylmalate dehydratase large subunit: Metok_0239.
2-(5'-Methylthio)pentylmalic acid <=> 3-(5'-Methylthio)pentylmalic acid (R08634, EC 4.2.1.170). Catalysed by 3-isopropylmalate/(R)-2-methylmalate dehydratase large subunit: Metok_0239.
2-(6'-Methylthio)hexylmalic acid <=> 3-(6'-Methylthio)hexylmalic acid (R08641, EC 4.2.1.170). Catalysed by 3-isopropylmalate/(R)-2-methylmalate dehydratase large subunit: Metok_0239.
2-(7'-Methylthio)heptylmalic acid <=> 3-(7'-Methylthio)heptylmalic acid (R08645, EC 4.2.1.170). Catalysed by 3-isopropylmalate/(R)-2-methylmalate dehydratase large subunit: Metok_0239.

## Modules complete in this genome
Valine/isoleucine biosynthesis, pyruvate => valine / 2-oxobutanoate => isoleucine (M00019)
Ornithine biosynthesis, glutamate => ornithine (M00028)
Isoleucine biosynthesis, pyruvate => 2-oxobutanoate (M00535)
2-Oxocarboxylic acid chain extension, 2-oxoglutarate => 2-oxoadipate => 2-oxopimelate => 2-oxosuberate (M00608)
Leucine biosynthesis, 2-oxoisovalerate => 2-oxoisocaproate (M00432)
Pyruvate oxidation, pyruvate => acetyl-CoA (M00307)
